AGORA2 Escherichia coli B185: Purine synthesis
Organism: Escherichia coli B185
13 reactions and 14 genes.

reaction | equation | compartment | EC | gene rule | PMID
ADSL1r: adenylsuccinate lyase | N6-(1,2-Dicarboxyethyl)-AMP <=> AMP + Fumarate | cytosol | 4.3.2.2 | (WP_000423723.1 or ECDG_RS17960) or (ECDG_RS17960 or WP_000423723.1) | -
ADSL2r: adenylosuccinate lyase | (S)-2-[5-Amino-1-(5-phospho-D-ribosyl)imidazole-4-carboxamido]succinate <=> 5-Amino-1-(5-Phospho-D-ribosyl)imidazole-4-carboxamide + Fumarate | cytosol | 4.3.2.2 | (WP_000423723.1 or ECDG_RS17960) or (WP_000423723.1 or ECDG_RS17960) | -
AICART: Phosphoribosylaminoimidazolecarboxamide Formyltransferase | 10-Formyltetrahydrofolate + 5-Amino-1-(5-Phospho-D-ribosyl)imidazole-4-carboxamide <=> 5-Formamido-1-(5-phospho-D-ribosyl)imidazole-4-carboxamide + 5,6,7,8-Tetrahydrofolate | cytosol | 2.1.2.3 | 550676.3.4265_12.peg | -
IMPC: IMP Cyclohydrolase | H2O + IMP <=> 5-Formamido-1-(5-phospho-D-ribosyl)imidazole-4-carboxamide | cytosol | 2.1.2.3, 3.5.4.10 | 550676.3.4265_12.peg | -
GLUPRT: Glutamine Phosphoribosyldiphosphate Amidotransferase | L-glutamine + H2O + 5-Phospho-alpha-D-ribose 1-diphosphate => L-glutamate + Diphosphate + 5-Phospho-beta-D-ribosylamine | cytosol | 2.4.2.14 | 550676.3.1533.peg | -
PRAGS: phosphoribosylglycinamide synthetase | ATP + Glycine + 5-Phospho-beta-D-ribosylamine => ADP + N1-(5-Phospho-D-ribosyl)glycinamide + H+ + phosphate | cytosol | 6.3.4.13 | 550676.3.4264.peg | -
GARFTi: phosphoribosylglycinamide formyltransferase, irreversible | 10-Formyltetrahydrofolate + N1-(5-Phospho-D-ribosyl)glycinamide => N2-Formyl-N1-(5-phospho-D-ribosyl)glycinamide + H+ + 5,6,7,8-Tetrahydrofolate | cytosol | 2.1.2.2 | 550676.3.1696_3.peg or 550676.3.2169_4.peg | -
PRFGS: Phosphoribosylformylglycinamidine Synthase | ATP + N2-Formyl-N1-(5-phospho-D-ribosyl)glycinamide + L-glutamine + H2O => ADP + 2-(Formamido)-N1-(5-phospho-D-ribosyl)acetamidine + L-glutamate + H+ + phosphate | cytosol | 6.3.5.3 | 550676.3.1764_5_6.peg or 550676.3.1764_5_6.peg | -
PRAIS: phosphoribosylaminoimidazole synthase | ATP + 2-(Formamido)-N1-(5-phospho-D-ribosyl)acetamidine => ADP + 5-amino-1-(5-phospho-D-ribosyl)imidazole + 2 H+ + phosphate | cytosol | 6.3.3.1 | 550676.3.1695_8.peg | -
AIRC4: Phosphoribosylaminoimidazole carboxylase | 5-amino-1-(5-phospho-D-ribosyl)imidazole + ATP + Bicarbonate => 5-amino-1-(5-phospho-D-ribosyl)imidazole-4-carboxylate + ADP + H+ + phosphate | cytosol | 4.1.1.21 | 550676.3.1331_9.peg | -
PRASCSi: phosphoribosylaminoimidazolesuccinocarboxamide synthase | 5-amino-1-(5-phospho-D-ribosyl)imidazole-4-carboxylate + L-aspartate + ATP => (S)-2-[5-Amino-1-(5-phospho-D-ribosyl)imidazole-4-carboxamido]succinate + ADP + H+ + phosphate | cytosol | 6.3.2.6 | 550676.3.1670_10.peg | -
GART: GAR transformylase-T | ATP + Formate + N1-(5-Phospho-D-ribosyl)glycinamide => ADP + N2-Formyl-N1-(5-phospho-D-ribosyl)glycinamide + H+ + phosphate | cytosol | 2.1.2.- | WP_000173496.1 or ECDG_RS14430 | -
INSK: Insosine Kinase | ATP + Inosine => ADP + H+ + IMP | cytosol | 2.7.1.73 | ECDG_RS21425 | -

Genes: WP_000423723.1, ECDG_RS17960, 550676.3.4265_12.peg, 550676.3.1331_9.peg, 550676.3.1696_3.peg, 550676.3.2169_4.peg, WP_000173496.1, ECDG_RS14430, 550676.3.1533.peg, ECDG_RS21425, 550676.3.4264.peg, 550676.3.1695_8.peg, 550676.3.1670_10.peg, 550676.3.1764_5_6.peg